One subsystem of Th2_SpecificModel_matlab (HelikarLab/COMO), a genome-scale metabolic model of Homo sapiens: 411 reactions and 16 genes (part 1 of 5).

1. 12HTACRitr
   12-HT or M-VI, 12-hydroxy tacrolimus [endoplasmic_reticulum] <-> 12-HT or M-VI, 12-hydroxy tacrolimus [cytoplasm]

2. Exit of 12-hydroxy tacrolimus into portal blood
   12-HT or M-VI, 12-hydroxy tacrolimus [cytoplasm] <-> 12-HT or M-VI, 12-hydroxy tacrolimus [extracellular]
   Note: Tacrolimus is a drug with high permeability to the intestinal membrane ; the low oral dose, its absorption is considered to complete quickly in the upper intestine after oral administration. The authors have shown that tacrolimus is an intrinsically high-permeability drug, but shows significant site dependence in intestinal permeability. The permeability was found to be highest at jejunum followed by ileum ; colon. Tacrolimus is metabolized in the small intestine, ; the metabolites enter portal blood or lumen.

3. Efflux of 12-hydroxy tacrolimus into intestinal lumen by ABC transporter
   12-HT or M-VI, 12-hydroxy tacrolimus [cytoplasm] + ATP [cytoplasm] + H2O [cytoplasm] -> 12-HT or M-VI, 12-hydroxy tacrolimus [extracellular] + ADP [cytoplasm] + H+ [cytoplasm] + Orthophosphate [cytoplasm]
   Note: The metabolites of tacrolimus are better substrates of another active transporter than the parent, thus avoiding inhibition of metabolite efflux by the high concentrations of the parent drug.

4. 14HMDZitr
   1,4-Dihydroxy-midazolam [endoplasmic_reticulum] <-> 1,4-Dihydroxy-midazolam [cytoplasm]

5. Efflux of 1,4-Dihydroxy-midazolam into hepatic vein
   1,4-Dihydroxy-midazolam [cytoplasm] <-> 1,4-Dihydroxy-midazolam [extracellular]
   Note: No transport protein has been identified. Diffusion reaction added based on physiologic evidence.

6. 1HIBUP Sitr
   1-hydroxy S-ibuprofen [endoplasmic_reticulum] <-> 1-hydroxy S-ibuprofen [cytoplasm]

7. Release of 1-hydroxy-ibuprofen into hepatic vein
   1-hydroxy S-ibuprofen [cytoplasm] <-> 1-hydroxy S-ibuprofen [extracellular]
   Note: In 3 patients with rheumatoid arthritis receiving ibuprofen 600mg  daily for 5 weeks, 44% of the dose was excreted in urine within 24 hours; 8% was excreted as hydroxy buprofen ; 28% as carboxy ibuprofen. In 3 males given an oral dose of ibuprofen 200mg, 25% of the dose was excreted as hydroxy ibuprofen (free ; conjugated), 34% as carboxy ibuprofen (free ; conjugated) ; no unchanged ibuprofen could be detected.

8. 1HIBUPGLUitr
   1-hydroxy S-ibuprofen-glucuronide [endoplasmic_reticulum] <-> 1-hydroxy S-ibuprofen-glucuronide [cytoplasm]

9. Release of 1-hydroxy S-ibuprofen-glucuronide into hepatic vein
   1-hydroxy S-ibuprofen-glucuronide [cytoplasm] <-> 1-hydroxy S-ibuprofen-glucuronide [extracellular]
   Note: In 3 patients with rheumatoid arthritis receiving ibuprofen 600mg  daily for 5 weeks, 44% of the dose was excreted in urine within 24 hours; 8% was excreted as hydroxy buprofen ; 28% as carboxy ibuprofen. In 3 males given an oral dose of ibuprofen 200mg, 25% of the dose was excreted as hydroxy ibuprofen (free ; conjugated), 34% as carboxy ibuprofen (free ; conjugated) ; no unchanged ibuprofen could be detected.

10. 1HMDGLUCitr
   1'-OH-midazolam-glucuronide [endoplasmic_reticulum] <-> 1'-OH-midazolam-glucuronide [cytoplasm]

11. Uptake of 1-OH-midazolam-glucuronide into hepatocytes
   1'-OH-midazolam-glucuronide [extracellular] <-> 1'-OH-midazolam-glucuronide [cytoplasm]
   Note: No transport protein identified, however midazolam has high lipophilicity to diffuse accross biological membranes.

12. 1OHMDZitr
   1'-OH-midazolam [endoplasmic_reticulum] <-> 1'-OH-midazolam [cytoplasm]

13. Efflux of 1-OH-midazolam into portal blood
   1'-OH-midazolam [cytoplasm] <-> 1'-OH-midazolam [extracellular]
   Note: No transport protein identified, however midazolam has high lipophilicity to diffuse accross biological membranes.

14. 2HATVACIDGLUCitr
   2-hydroxy-atorvastatin-acyl-glucuronide [endoplasmic_reticulum] <-> 2-hydroxy-atorvastatin-acyl-glucuronide [cytoplasm]

15. 2HATVACIDitr
   2-hydroxy-atorvastatin-acid / ortho-hydroxy-atorvastatin acid [endoplasmic_reticulum] <-> 2-hydroxy-atorvastatin-acid / ortho-hydroxy-atorvastatin acid [cytoplasm]

16. Efflux of 2-hydroxy-atorvastatin-acid into portal blood
   2-hydroxy-atorvastatin-acid / ortho-hydroxy-atorvastatin acid [cytoplasm] <-> 2-hydroxy-atorvastatin-acid / ortho-hydroxy-atorvastatin acid [extracellular]
   Note: atorvastatin ; its metabolites are secreted into the portal blood for delivery to liver to undergo further metabolism. The active acid form as well as the open acid forms of its derivates (i.e, ortho & para hydroxy atorvastatin) are potent inhibitors of HMG-CoA reductase in liver. However, the exact transporter involved has not been elucidated. Additionally, the lactone forms are more lypophyllic than the corresponding acid forms ; can peentrate tissues, which is associated with mytotoxic effects.

17. Conversion of 2-hydroxy-atorvastatin-acid to its lactone form in hepatocytes
   2-hydroxy-atorvastatin-acid / ortho-hydroxy-atorvastatin acid + ATP -> 2-hydroxy-atorvastatin-lactone / ortho-hydroxy-atorvastatin lactone + AMP + Diphosphate  (cytoplasm)
   Note: interconversion of lactone ; acid forms of atorvastatin.

18. Efflux of 2-hydroxy-atorvastatin-lactone into portal blood
   2-hydroxy-atorvastatin-lactone / ortho-hydroxy-atorvastatin lactone [cytoplasm] <-> 2-hydroxy-atorvastatin-lactone / ortho-hydroxy-atorvastatin lactone [extracellular]
   Note: atorvastatin ; its metabolites are secreted into the portal blood for delivery to liver to undergo further metabolism. The active acid form as well as the open acid forms of its derivates (i.e, ortho & para hydroxy atorvastatin) are potent inhibitors of HMG-CoA reductase in liver. However, the exact transporter involved has not been elucidated. Additionally, the lactone forms are more lypophyllic than the corresponding acid forms ; can peentrate tissues, which is associated with mytotoxic effects.

19. 2HATVLACGLUCitr
   2-hydroxy-atorvastatin-lactone-glucuronide [endoplasmic_reticulum] <-> 2-hydroxy-atorvastatin-lactone-glucuronide [cytoplasm]

20. 2HIBUP Ritr
   2-hydroxy-R-ibuprofen [endoplasmic_reticulum] <-> 2-hydroxy-R-ibuprofen [cytoplasm]

21. Release of R-2-hydroxy-ibuprofen into hepatic vein
   2-hydroxy-R-ibuprofen [cytoplasm] <-> 2-hydroxy-R-ibuprofen [extracellular]
   Note: In 3 patients with rheumatoid arthritis receiving ibuprofen 600mg  daily for 5 weeks, 44% of the dose was excreted in urine within 24 hours; 8% was excreted as hydroxy buprofen ; 28% as carboxy ibuprofen. In 3 males given an oral dose of ibuprofen 200mg, 25% of the dose was excreted as hydroxy ibuprofen (free ; conjugated), 34% as carboxy ibuprofen (free ; conjugated) ; no unchanged ibuprofen could be detected.

22. 2HIBUP Sitr
   2-hydroxy-S-ibuprofen [endoplasmic_reticulum] <-> 2-hydroxy-S-ibuprofen [cytoplasm]

23. Release of S-2-hydroxy-ibuprofen into hepatic vein
   2-hydroxy-S-ibuprofen [cytoplasm] <-> 2-hydroxy-S-ibuprofen [extracellular]
   Note: In 3 patients with rheumatoid arthritis receiving ibuprofen 600mg  daily for 5 weeks, 44% of the dose was excreted in urine within 24 hours; 8% was excreted as hydroxy buprofen ; 28% as carboxy ibuprofen. In 3 males given an oral dose of ibuprofen 200mg, 25% of the dose was excreted as hydroxy ibuprofen (free ; conjugated), 34% as carboxy ibuprofen (free ; conjugated) ; no unchanged ibuprofen could be detected.

24. 2HIBUPGLUC Sitr
   2-hydroxy S-ibuprofen-glucuronide [endoplasmic_reticulum] <-> 2-hydroxy S-ibuprofen-glucuronide [cytoplasm]

25. Release of 2-hydroxy S-ibuprofen-glucuronide into hepatic vein
   2-hydroxy S-ibuprofen-glucuronide [cytoplasm] <-> 2-hydroxy S-ibuprofen-glucuronide [extracellular]
   Note: In 3 patients with rheumatoid arthritis receiving ibuprofen 600mg  daily for 5 weeks, 44% of the dose was excreted in urine within 24 hours; 8% was excreted as hydroxy buprofen ; 28% as carboxy ibuprofen. In 3 males given an oral dose of ibuprofen 200mg, 25% of the dose was excreted as hydroxy ibuprofen (free ; conjugated), 34% as carboxy ibuprofen (free ; conjugated) ; no unchanged ibuprofen could be detected.

26. 35DHPVSitr
   3'-alpha,5'beta-dihydroxy-pravastatin / 3'-alpha5'beta6'beta-trihydroxy pravastatin [endoplasmic_reticulum] <-> 3'-alpha,5'beta-dihydroxy-pravastatin / 3'-alpha5'beta6'beta-trihydroxy pravastatin [cytoplasm]

27. 3-alpha-5-beta-dihydroxy pravastatin exit into portal blood
   3'-alpha,5'beta-dihydroxy-pravastatin / 3'-alpha5'beta6'beta-trihydroxy pravastatin [cytoplasm] <-> 3'-alpha,5'beta-dihydroxy-pravastatin / 3'-alpha5'beta6'beta-trihydroxy pravastatin [extracellular]
   Note: transporter not identified, based on physiological evidence

28. 35DSMVitr
   3',5'-dihydrodiol-simvastatin-lactone form [endoplasmic_reticulum] <-> 3',5'-dihydrodiol-simvastatin-lactone form [cytoplasm]

29. Efflux of 3,5-dihydrodiol-simvastatin-lactone form into bile
   3',5'-dihydrodiol-simvastatin-lactone form [cytoplasm] + ATP [cytoplasm] + H2O [cytoplasm] -> 3',5'-dihydrodiol-simvastatin-lactone form [extracellular] + ADP [cytoplasm] + H+ [cytoplasm] + Orthophosphate [cytoplasm]
   Evidence: PMID 15497697
   Note: Canalicular excretion of biliary constituents is the rate-limiting step of bile formation since biliary constituents are excreted against high concentration gradients into bile. ABC transporters on the canalicular membrane (facing bile) export drugs into the bile. Overlapping substrate specificities between the uptake transporters (OATP family) ; efflux transporters (MRP family) make the vectorial transport of organic anions highly efficient. Similar transport systems also are present in the intestine, renal tubules, ; endothelial cells of the brain capillaries. Further, ABCB1 has been shown t

30. 3HIBUP Ritr
   3-hydroxy R-ibuprofen [endoplasmic_reticulum] <-> 3-hydroxy R-ibuprofen [cytoplasm]

31. Release of R-3-hydroxy-ibuprofen into hepatic vein
   3-hydroxy R-ibuprofen [cytoplasm] <-> 3-hydroxy R-ibuprofen [extracellular]
   Note: In 3 patients with rheumatoid arthritis receiving ibuprofen 600mg  daily for 5 weeks, 44% of the dose was excreted in urine within 24 hours; 8% was excreted as hydroxy buprofen ; 28% as carboxy ibuprofen. In 3 males given an oral dose of ibuprofen 200mg, 25% of the dose was excreted as hydroxy ibuprofen (free ; conjugated), 34% as carboxy ibuprofen (free ; conjugated) ; no unchanged ibuprofen could be detected.

32. 3HIBUP Sitr
   3-hydroxy S-ibuprofen [endoplasmic_reticulum] <-> 3-hydroxy S-ibuprofen [cytoplasm]

33. Release of S-3-hydroxy-ibuprofen into hepatic vein
   3-hydroxy S-ibuprofen [cytoplasm] <-> 3-hydroxy S-ibuprofen [extracellular]
   Note: In 3 patients with rheumatoid arthritis receiving ibuprofen 600mg  daily for 5 weeks, 44% of the dose was excreted in urine within 24 hours; 8% was excreted as hydroxy buprofen ; 28% as carboxy ibuprofen. In 3 males given an oral dose of ibuprofen 200mg, 25% of the dose was excreted as hydroxy ibuprofen (free ; conjugated), 34% as carboxy ibuprofen (free ; conjugated) ; no unchanged ibuprofen could be detected.

34. 3HIBUPGLUC Sitr
   3-hydroxy S-ibuprofen-glucuronide [endoplasmic_reticulum] <-> 3-hydroxy S-ibuprofen-glucuronide [cytoplasm]

35. Release of 3-hydroxy S-ibuprofen-glucuronide into hepatic vein
   3-hydroxy S-ibuprofen-glucuronide [cytoplasm] <-> 3-hydroxy S-ibuprofen-glucuronide [extracellular]
   Note: In 3 patients with rheumatoid arthritis receiving ibuprofen 600mg  daily for 5 weeks, 44% of the dose was excreted in urine within 24 hours; 8% was excreted as hydroxy buprofen ; 28% as carboxy ibuprofen. In 3 males given an oral dose of ibuprofen 200mg, 25% of the dose was excreted as hydroxy ibuprofen (free ; conjugated), 34% as carboxy ibuprofen (free ; conjugated) ; no unchanged ibuprofen could be detected.

36. Release of 3-hydroxy-lovastatin acid form into bile
   3''-hydroxy-lovastatin acid form [cytoplasm] + ATP [cytoplasm] + H2O [cytoplasm] -> 3''-hydroxy-lovastatin acid form [extracellular] + ADP [cytoplasm] + H+ [cytoplasm] + Orthophosphate [cytoplasm]
   Note: added for modeling purpose, this compound has not been detected yet. But this is formed in the human liver, may be excreted in trace amounts that could not be detected.

37. 3HLVSTitr
   3''-hydroxy-lovastatin lactone form [endoplasmic_reticulum] <-> 3''-hydroxy-lovastatin lactone form [cytoplasm]

38. 3HPVSCOAitm
   3'-S-hydroxy-pravastatin-CoA [mitochondrion] <-> 3'-S-hydroxy-pravastatin-CoA [cytoplasm]

39. 3HPVSCOAitx
   3'-S-hydroxy-pravastatin-CoA [cytoplasm] <-> 3'-S-hydroxy-pravastatin-CoA [peroxisome]

40. Beta oxidation of 3-S-hydroxy-pravastatin-CoA to tetranor-CoA in hepatocytes, peroxisomes, EC 1.3.3.6, 4.2.1.17, 1.1.1.35, 2.3.1.16
   3'-S-hydroxy-pravastatin-CoA + 2 CoA + 2 H2O + 2 NAD+ + Oxygen -> 3'-S-hydroxy-pravastatin-tetranor-CoA + 2 Acetyl Coenzyme A + 2 Hydrogen Peroxide + 2 H+ + 2 NADH  (peroxisome)
   Genes: (ACOX1) or EHHADH or HSD17B4 or (ACAA1)
   Note: 2 cycles of beta oxidation pravastatin metabolite in peroxisomes. Since, exact enzyme not identified, both peroxisomal & mitochondrial reactions has been included.

41. 3HPVSTETCOAitx
   3'-S-hydroxy-pravastatin-tetranor-CoA [peroxisome] <-> 3'-S-hydroxy-pravastatin-tetranor-CoA [cytoplasm]

42. 3HPVSTETCOAitm
   3'-S-hydroxy-pravastatin-tetranor-CoA [mitochondrion] <-> 3'-S-hydroxy-pravastatin-tetranor-CoA [cytoplasm]

43. 3HPVSTEThc
   3'-S-hydroxy-pravastatin-tetranor-CoA + H2O -> 3'-S-hydroxy-pravastatin-tetranor + CoA + H+  (cytoplasm)

44. Exit of 3-S-hydroxy-pravastatin-tetranor into hepatic vein
   3'-S-hydroxy-pravastatin-tetranor [cytoplasm] <-> 3'-S-hydroxy-pravastatin-tetranor [extracellular]
   Note: 12 different pravastatin metabolites has been detected in urine in case of humans, after oral administration of pravastatin. However, for this statin, both urine ; biliary excretion exists. Additionally, pravastatin undergoes extensive enterohepatic circulation, when exit is through biliary route.

45. 3HPVSitr
   3'-S-hydroxy-pravastatin [endoplasmic_reticulum] <-> 3'-S-hydroxy-pravastatin [cytoplasm]

46. 3HPVSCOAhc
   3'-S-hydroxy-pravastatin + ATP + CoA -> 3'-S-hydroxy-pravastatin-CoA + AMP + Diphosphate  (cytoplasm)

47. 3-hydroxy pravastatin exit into portal blood
   3'-S-hydroxy-pravastatin [cytoplasm] <-> 3'-S-hydroxy-pravastatin [extracellular]
   Note: transporter not identified, based on physiological evidence

48. Beta oxidation of 3-S-hydroxy-pravastatin-CoA to tatranor-CoA derivative in hepatocytes, mitochondria, EC 1.3.99.-, 4.2.1.17, 1.1.1.211, 2.3.1.16
   3'-S-hydroxy-pravastatin-CoA + 2 CoA + 2 FAD + 2 H2O + 2 NAD+ -> 3'-S-hydroxy-pravastatin-tetranor-CoA + 2 Acetyl Coenzyme A + 2 FADH2 + 2 H+ + 2 NADH + Oxygen  (mitochondrion)
   Genes: (ACADVL) or HADHA or (HADHB)
   Note: 3 cycles of beta oxidation pravastatin metabolite in peroxisomes. Since, exact enzyme not identified, both peroxisomal & mitochondrial reactions has been included. Oxygen added to product side for element balancing.

49. Efflux of 3-hydroxy-simvastatin-acid form into bile
   3'-hydroxy-simvastatin-acid form [cytoplasm] + ATP [cytoplasm] + H2O [cytoplasm] -> 3'-hydroxy-simvastatin-acid form [extracellular] + ADP [cytoplasm] + H+ [cytoplasm] + Orthophosphate [cytoplasm]
   Evidence: PMID 15497697
   Note: Canalicular excretion of biliary constituents is the rate-limiting step of bile formation since biliary constituents are excreted against high concentration gradients into bile. ABC transporters on the canalicular membrane (facing bile) export drugs into the bile. Overlapping substrate specificities between the uptake transporters (OATP family) ; efflux transporters (MRP family) make the vectorial transport of organic anions highly efficient. Similar transport systems also are present in the intestine, renal tubules, ; endothelial cells of the brain capillaries. Further, ABCB1 has been shown t

50. 3HSMVitr
   3'-hydroxy-simvastatin-lactone form [endoplasmic_reticulum] <-> 3'-hydroxy-simvastatin-lactone form [cytoplasm]

51. 3ISPVSitr
   3-alpha-iso-pravastatin [endoplasmic_reticulum] <-> 3-alpha-iso-pravastatin [cytoplasm]

52. 3-alpha-iso-pravastatin exit into portal blood
   3-alpha-iso-pravastatin [cytoplasm] <-> 3-alpha-iso-pravastatin [extracellular]
   Note: transporter not identified, based on physiological evidence

53. 3OHACMPitr
   3-hydroxy-acetaminophen [cytoplasm] <-> 3-hydroxy-acetaminophen [endoplasmic_reticulum]

54. Efflux of 3-OH-acetaminophen into hepatic vein
   3-hydroxy-acetaminophen [cytoplasm] + ATP [cytoplasm] + H2O [cytoplasm] -> 3-hydroxy-acetaminophen [extracellular] + ADP [cytoplasm] + H+ [cytoplasm] + Orthophosphate [cytoplasm]
   Note: The urinary metabolites after a therapeutic dose of paracetamol were identified as free paracetamol, paracetamol sulphate, 3-hydroxy-paracetamol-3-sulphate, 3-methoxy-paracetamol sulphate, paracetamol glucuronide, 3-methoxy-paracetamol glucuronide, paracetamol 3-cysteine conjugate ; paracetamol 3-mercapturate.

55. 4HATVACIDitr
   4-hydroxy-atorvastatin-acid / para-hydroxy-atorvastatin acid [endoplasmic_reticulum] <-> 4-hydroxy-atorvastatin-acid / para-hydroxy-atorvastatin acid [cytoplasm]

56. Efflux of 4-hydroxy-atorvastatin-acid into portal blood
   4-hydroxy-atorvastatin-acid / para-hydroxy-atorvastatin acid [cytoplasm] <-> 4-hydroxy-atorvastatin-acid / para-hydroxy-atorvastatin acid [extracellular]
   Note: atorvastatin ; its metabolites are secreted into the portal blood for delivery to liver to undergo further metabolism. The active acid form as well as the open acid forms of its derivates (i.e, ortho & para hydroxy atorvastatin) are potent inhibitors of HMG-CoA reductase in liver. However, the exact transporter involved has not been elucidated. Additionally, the lactone forms are more lypophyllic than the corresponding acid forms ; can peentrate tissues, which is associated with mytotoxic effects.

57. Conversion of 4-hydroxy-atorvastatin-lactone to its acid form in hepatocytes
   4-hydroxy-atorvastatin-acid / para-hydroxy-atorvastatin acid + ATP -> 4-hydroxy-atorvastatin-lactone / para-hydroxy-atorvastatin lactone + AMP + Diphosphate  (cytoplasm)
   Note: interconversion of lactone ; acid forms of atorvastatin.

58. 4HATVLACitr
   4-hydroxy-atorvastatin-lactone / para-hydroxy-atorvastatin lactone [endoplasmic_reticulum] <-> 4-hydroxy-atorvastatin-lactone / para-hydroxy-atorvastatin lactone [cytoplasm]

59. Efflux of 4-hydroxy-atorvastatin-lactone into portal blood
   4-hydroxy-atorvastatin-lactone / para-hydroxy-atorvastatin lactone [cytoplasm] <-> 4-hydroxy-atorvastatin-lactone / para-hydroxy-atorvastatin lactone [extracellular]
   Note: atorvastatin ; its metabolites are secreted into the portal blood for delivery to liver to undergo further metabolism. The active acid form as well as the open acid forms of its derivates (i.e, ortho & para hydroxy atorvastatin) are potent inhibitors of HMG-CoA reductase in liver. However, the exact transporter involved has not been elucidated. Additionally, the lactone forms are more lypophyllic than the corresponding acid forms ; can peentrate tissues, which is associated with mytotoxic effects.

60. 4HMDGLUCitr
   4-OH-midazolam-glucuronide [endoplasmic_reticulum] <-> 4-OH-midazolam-glucuronide [cytoplasm]

61. Efflux of 4-OH-midazolam-glucuronide into hepatic vein
   4-OH-midazolam-glucuronide [cytoplasm] <-> 4-OH-midazolam-glucuronide [extracellular]
   Note: No transport protein has been identified. Diffusion reaction added based on physiologic evidence.

62. 4OHMDZitr
   4-OH-midazolam [endoplasmic_reticulum] <-> 4-OH-midazolam [cytoplasm]

63. Efflux of 4-OH-midazolam into hepatic vein
   4-OH-midazolam [cytoplasm] <-> 4-OH-midazolam [extracellular]
   Note: No transport protein has been identified. Diffusion reaction added based on physiologic evidence.

64. 56DHPVSitr
   3-keto-5,6,-dihydroxy-pravastatin [endoplasmic_reticulum] <-> 3-keto-5,6,-dihydroxy-pravastatin [cytoplasm]

65. Exit of 3-keto-5,6,-dihydroxy-pravastatin into hepatic vein
   3-keto-5,6,-dihydroxy-pravastatin [cytoplasm] <-> 3-keto-5,6,-dihydroxy-pravastatin [extracellular]
   Note: 12 different pravastatin metabolites has been detected in urine in case of humans, after oral administration of pravastatin. However, for this statin, both urine ; biliary excretion exists. Additionally, pravastatin undergoes extensive enterohepatic circulation, when exit is through biliary route.

66. 56EPPVSitr
   5,6-epoxy-3-alpha-iso-pravastatin [endoplasmic_reticulum] <-> 5,6-epoxy-3-alpha-iso-pravastatin [cytoplasm]

67. Exit of 5,6-epoxy-3-alpha-iso-pravastatin into hepatic vein
   5,6-epoxy-3-alpha-iso-pravastatin [cytoplasm] <-> 5,6-epoxy-3-alpha-iso-pravastatin [extracellular]
   Note: 12 different pravastatin metabolites has been detected in urine in case of humans, after oral administration of pravastatin. However, for this statin, both urine ; biliary excretion exists. Additionally, pravastatin undergoes extensive enterohepatic circulation, when exit is through biliary route.

68. Glucuronidation of 5-hydroxy-fluvastatin
   5-hydroxy-fluvastatin + Uridine-5'-Diphosphate-Glucuronate -> 5-hydroxy-fluvastatin-glucuronide + H+ + Uridine Diphosphate  (endoplasmic_reticulum)
   Note: glucuronidated derivatives of 5-OH-fluvastatin, 6-OH-fluvastatin, & des-isopropyl-dihydro-fluvastatin-tetranor detected in plasma. One proton added to the product side for element & charge balancing.

69. 5OHFVSGLUitr
   5-hydroxy-fluvastatin-glucuronide [cytoplasm] <-> 5-hydroxy-fluvastatin-glucuronide [endoplasmic_reticulum]

70. Exit of 5-hydroxy-fluvastatin-glucuronide into hepatic vein for excretion in urine
   5-hydroxy-fluvastatin-glucuronide [cytoplasm] <-> 5-hydroxy-fluvastatin-glucuronide [extracellular]
   Note: Minor amounts of the conjugates of 5- ; 6-hydroxy-fluvastatin as well as the 4,5pentanoic acid derivative, the threo-isomer ; the trans-lactone of fluvastatin were detected in plasma.

71. 5OHFVSitr
   5-hydroxy-fluvastatin [endoplasmic_reticulum] <-> 5-hydroxy-fluvastatin [cytoplasm]

72. Efflux of 5-hydroxy-fluvastatin into bile for excretion into faeces
   5-hydroxy-fluvastatin [cytoplasm] + ATP [cytoplasm] + H2O [cytoplasm] -> 5-hydroxy-fluvastatin [extracellular] + ADP [cytoplasm] + H+ [cytoplasm] + Orthophosphate [cytoplasm]
   Note: exact ABC transporter not known, but active transport is involved. Biliary transport system involves ATP dependant transporters. Fluvastatin ; its major metabolites are eliminated  primarily via the bile ; recovered in the faeces, with 92  10% of a 10mg oral radiolabelled fluvastatin dose being excreted in the faeces ; 4.9  1.6% in the urine. The predominant metabolites detected in the faeces after single ; multiple oral doses were 5-hydroxy-fluvastatin, 6-hydroxy-fluvastatin ; des-isopropyl-fluvastatin.

73. Glucuronidation of 6-beta-OH-gliclazide-glucuronide in hepatocytes
   6-beta-OH-gliclazide + Uridine-5'-Diphosphate-Glucuronate -> 6-beta-OH-gliclazide-glucuronide + H+ + Uridine Diphosphate  (endoplasmic_reticulum)
   Note: Urinary metabolites consisted of conjugated metabolites of MH1 (6-beta) ; MH2 (7-beta) hydroxides of gliclazide, conjugated with glucuronide. These accounted to 3.2% ; 3% of the oral dose administered. One proton added to prodcut side for element & charge balance.

74. 6BHGLZGLCitr
   6-beta-OH-gliclazide-glucuronide [endoplasmic_reticulum] <-> 6-beta-OH-gliclazide-glucuronide [cytoplasm]

75. Excretion of 6-beta-OH-gliclazide-glucuronide into bile
   6-beta-OH-gliclazide-glucuronide [cytoplasm] + ATP [cytoplasm] + H2O [cytoplasm] -> 6-beta-OH-gliclazide-glucuronide [extracellular] + ADP [cytoplasm] + H+ [cytoplasm] + Orthophosphate [cytoplasm]
   Note: Gliclazide is extensively metabolized by the liver; its metabolites are excreted in both urine (60-70%) ; feces (10-20%). Gliclazide undergoes extensive hepatic metabolic biotransformation to give seven inactive metabolites. These metabolites are excreted in urine ; feces.

76. Excretion of 6-beta-OH-gliclazide-glucuronide into hepatic vein
   6-beta-OH-gliclazide-glucuronide [cytoplasm] <-> 6-beta-OH-gliclazide-glucuronide [extracellular]
   Note: Major metabolites identified in urine for gliclazide: methyl-OH-gliclazide, ; carboxy-gliclazide (30%), 6-beta-OH gliclazide (11%), 7-alpha, ; beta-OH-gliclazide represents 1% ; 3% respectively, 6-alpha-OH-gliclazide & 4-beta-OH-gliclazide accounted to 2%, dehydro-gliclazide was a minor metabolite.

77. 6BHGLZitr
   6-beta-OH-gliclazide [endoplasmic_reticulum] <-> 6-beta-OH-gliclazide [cytoplasm]

78. Excretion of 6-beta-OH-gliclazide into bile
   6-beta-OH-gliclazide [cytoplasm] + ATP [cytoplasm] + H2O [cytoplasm] -> 6-beta-OH-gliclazide [extracellular] + ADP [cytoplasm] + H+ [cytoplasm] + Orthophosphate [cytoplasm]
   Note: Gliclazide is extensively metabolized by the liver; its metabolites are excreted in both urine (60-70%) ; feces (10-20%). Gliclazide undergoes extensive hepatic metabolic biotransformation to give seven inactive metabolites. These metabolites are excreted in urine ; feces.

79. Excretion of 6-beta-OH-gliclazide into hepatic vein
   6-beta-OH-gliclazide [cytoplasm] <-> 6-beta-OH-gliclazide [extracellular]
   Note: Major metabolites identified in urine for gliclazide: methyl-OH-gliclazide, ; carboxy-gliclazide (30%), 6-beta-OH gliclazide (11%), 7-alpha, ; beta-OH-gliclazide represents 1% ; 3% respectively, 6-alpha-OH-gliclazide & 4-beta-OH-gliclazide accounted to 2%, dehydro-gliclazide was a minor metabolite.

80. Efflux of 6-beta-carboxy-simvastatin-acid form into bile
   6'-beta-carboxy-simvastatin-acid form [cytoplasm] + ATP [cytoplasm] + H2O [cytoplasm] -> 6'-beta-carboxy-simvastatin-acid form [extracellular] + ADP [cytoplasm] + H+ [cytoplasm] + Orthophosphate [cytoplasm]
   Evidence: PMID 15497697
   Note: Canalicular excretion of biliary constituents is the rate-limiting step of bile formation since biliary constituents are excreted against high concentration gradients into bile. ABC transporters on the canalicular membrane (facing bile) export drugs into the bile. Overlapping substrate specificities between the uptake transporters (OATP family) ; efflux transporters (MRP family) make the vectorial transport of organic anions highly efficient. Similar transport systems also are present in the intestine, renal tubules, ; endothelial cells of the brain capillaries. Further, ABCB1 has been shown t

81. 6CSMVitr
   6'-beta-carboxy-simvastatin-lactone form [cytoplasm] <-> 6'-beta-carboxy-simvastatin-lactone form [endoplasmic_reticulum]

82. 6HLVSTACIDitr
   6'-beta-hydroxy-lovastatin-acid form [endoplasmic_reticulum] <-> 6'-beta-hydroxy-lovastatin-acid form [cytoplasm]

83. Acid catalyzed rearrangement of 6-beta-hydroxy-lovastatin-acid form
   6'-beta-hydroxy-lovastatin-acid form -> 3'-hydroxy-iso-delta-4',5'-hydroxy acid form of lovastatin  (cytoplasm)
   Note: The principal route of cytochrome P-450 metabolism in rodents, dog, ; human was hydroxylation at the 6-position. The resulting bioactive 6-hydroxy metabolite, an allylic tertiary carbinol, has been shown to be extremely unstable, undergoing a rapid acid-catalyzed rearrangement to its more stable but inactive 3-hydroxy-iso-i45-isomer.

84. 6HLVSTitr
   6'-beta-hydroxy-lovastatin lactone form [endoplasmic_reticulum] <-> 6'-beta-hydroxy-lovastatin lactone form [cytoplasm]

85. Uptake of 6-beta-hydroxy-lovastatin by hepatocytes
   6'-beta-hydroxy-lovastatin lactone form [extracellular] <-> 6'-beta-hydroxy-lovastatin lactone form [cytoplasm]
   Note: all statins currently in market are well absorbed from the intestine. Simvastatin ; lovastatin are lipophylic, cross cell membrane by passive diffusion. Additionally, OATP1A2 transport has been inhibited by lovastatin. Specific hepatic transporter for lovastatin & its metabolite uptake has not been identified.

86. Efflux of 6-beta-hydroxy-methyl-simvastatin-acid into bile
   6'-beta-hydroxy-methyl-simvastatin-acid form [cytoplasm] + ATP [cytoplasm] + H2O [cytoplasm] -> 6'-beta-hydroxy-methyl-simvastatin-acid form [extracellular] + ADP [cytoplasm] + H+ [cytoplasm] + Orthophosphate [cytoplasm]
   Evidence: PMID 15497697
   Note: Canalicular excretion of biliary constituents is the rate-limiting step of bile formation since biliary constituents are excreted against high concentration gradients into bile. ABC transporters on the canalicular membrane (facing bile) export drugs into the bile. Overlapping substrate specificities between the uptake transporters (OATP family) ; efflux transporters (MRP family) make the vectorial transport of organic anions highly efficient. Similar transport systems also are present in the intestine, renal tubules, ; endothelial cells of the brain capillaries. Further, ABCB1 has been shown t

87. 6HMSMVitr
   6'-beta-hydroxy-methyl-simvastatin-lactone form [cytoplasm] <-> 6'-beta-hydroxy-methyl-simvastatin-lactone form [endoplasmic_reticulum]

88. Efflux of 6-beta-hydroxy simvastatin acid into bile
   6'-beta-hydroxy simvastatin acid [cytoplasm] + ATP [cytoplasm] + H2O [cytoplasm] -> 6'-beta-hydroxy simvastatin acid [extracellular] + ADP [cytoplasm] + H+ [cytoplasm] + Orthophosphate [cytoplasm]
   Evidence: PMID 15497697
   Note: Canalicular excretion of biliary constituents is the rate-limiting step of bile formation since biliary constituents are excreted against high concentration gradients into bile. ABC transporters on the canalicular membrane (facing bile) export drugs into the bile. Overlapping substrate specificities between the uptake transporters (OATP family) ; efflux transporters (MRP family) make the vectorial transport of organic anions highly efficient. Similar transport systems also are present in the intestine, renal tubules, ; endothelial cells of the brain capillaries. Further, ABCB1 has been shown t

89. 6HSMVitr
   6'-beta-hydroxy simvastatin lactone [endoplasmic_reticulum] <-> 6'-beta-hydroxy simvastatin lactone [cytoplasm]

90. 6MELVACIDitr
   6'-exomethylene-lovastatin-acid form [endoplasmic_reticulum] <-> 6'-exomethylene-lovastatin-acid form [cytoplasm]

91. 6MELVSTitr
   6'-exomethylene-lovastatin lactone form [endoplasmic_reticulum] <-> 6'-exomethylene-lovastatin lactone form [cytoplasm]

92. Uptake of 6-exomethylene-lovastatin by hepatocytes
   6'-exomethylene-lovastatin lactone form [extracellular] <-> 6'-exomethylene-lovastatin lactone form [cytoplasm]
   Note: all statins currently in market are well absorbed from the intestine. Simvastatin ; lovastatin are lipophylic, cross cell membrane by passive diffusion. Additionally, OATP1A2 transport has been inhibited by lovastatin. Specific hepatic transporter for lovastatin & its metabolite uptake has not been identified.

93. Glucuronidation of 6-hydroxy-fluvastatin
   5-hydroxy-fluvastatin + Uridine-5'-Diphosphate-Glucuronate -> 6-hydroxy-fluvastatin-glucuronide + H+ + Uridine Diphosphate  (endoplasmic_reticulum)
   Note: glucuronidated derivatives of 5-OH-fluvastatin, 6-OH-fluvastatin, & des-isopropyl-dihydro-fluvastatin-tetranor detected in plasma. One proton added to the product side for element & charge balancing.

94. 6OHFVSGLUitr
   6-hydroxy-fluvastatin-glucuronide [cytoplasm] <-> 6-hydroxy-fluvastatin-glucuronide [endoplasmic_reticulum]

95. Exit of 6-hydroxy-fluvastatin-glucuronide into hepatic vein for excretion in urine
   6-hydroxy-fluvastatin-glucuronide [cytoplasm] <-> 6-hydroxy-fluvastatin-glucuronide [extracellular]
   Note: Minor amounts of the conjugates of 5- ; 6-hydroxy-fluvastatin as well as the 4,5pentanoic acid derivative, the threo-isomer ; the trans-lactone of fluvastatin were detected in plasma.

96. 6OHFVSitr
   6-hydroxy-fluvastatin [cytoplasm] <-> 6-hydroxy-fluvastatin [endoplasmic_reticulum]

97. Efflux of 6-hydroxy-fluvastatin into bile for excretion into faeces
   6-hydroxy-fluvastatin [cytoplasm] + ATP [cytoplasm] + H2O [cytoplasm] -> 6-hydroxy-fluvastatin [extracellular] + ADP [cytoplasm] + H+ [cytoplasm] + Orthophosphate [cytoplasm]
   Note: exact ABC transporter not known, but active transport is involved. Biliary transport system involves ATP dependant transporters. Fluvastatin ; its major metabolites are eliminated  primarily via the bile ; recovered in the faeces, with 92  10% of a 10mg oral radiolabelled fluvastatin dose being excreted in the faeces ; 4.9  1.6% in the urine. The predominant metabolites detected in the faeces after single ; multiple oral doses were 5-hydroxy-fluvastatin, 6-hydroxy-fluvastatin ; des-isopropyl-fluvastatin.

98. Glucuronidation of 7-beta-OH-gliclazide-glucuronide in hepatocytes
   7-beta-OH-gliclazide + Uridine-5'-Diphosphate-Glucuronate -> 7-beta-OH-gliclazide-glucuronide + H+ + Uridine Diphosphate  (endoplasmic_reticulum)
   Note: Urinary metabolites consisted of conjugated metabolites of MH1 (6-beta) ; MH2 (7-beta) hydroxides of gliclazide, conjugated with glucuronide. These accounted to 3.2% ; 3% of the oral dose administered. One proton added to prodcut side for element & chrge balance.

99. 7BHGLZGLCitr
   7-beta-OH-gliclazide-glucuronide [endoplasmic_reticulum] <-> 7-beta-OH-gliclazide-glucuronide [cytoplasm]

100. Excretion of 7-beta-OH-gliclazide-glucuronide into bile
   7-beta-OH-gliclazide-glucuronide [cytoplasm] + ATP [cytoplasm] + H2O [cytoplasm] -> 7-beta-OH-gliclazide-glucuronide [extracellular] + ADP [cytoplasm] + H+ [cytoplasm] + Orthophosphate [cytoplasm]
   Note: Gliclazide is extensively metabolized by the liver; its metabolites are excreted in both urine (60-70%) ; feces (10-20%). Gliclazide undergoes extensive hepatic metabolic biotransformation to give seven inactive metabolites. These metabolites are excreted in urine ; feces.

101. Excretion of 7-beta-OH-gliclazide-glucuronide into hepatic vein
   7-beta-OH-gliclazide-glucuronide [cytoplasm] <-> 7-beta-OH-gliclazide-glucuronide [extracellular]
   Note: Major metabolites identified in urine for gliclazide: methyl-OH-gliclazide, ; carboxy-gliclazide (30%), 6-beta-OH gliclazide (11%), 7-alpha, ; beta-OH-gliclazide represents 1% ; 3% respectively, 6-alpha-OH-gliclazide & 4-beta-OH-gliclazide accounted to 2%, dehydro-gliclazide was a minor metabolite.

102. 7BHGLZitr
   7-beta-OH-gliclazide [endoplasmic_reticulum] <-> 7-beta-OH-gliclazide [cytoplasm]

103. Excretion of 7-beta-OH-gliclazide into bile
   7-beta-OH-gliclazide [cytoplasm] + ATP [cytoplasm] + H2O [cytoplasm] -> 7-beta-OH-gliclazide [extracellular] + ADP [cytoplasm] + H+ [cytoplasm] + Orthophosphate [cytoplasm]
   Note: Gliclazide is extensively metabolized by the liver; its metabolites are excreted in both urine (60-70%) ; feces (10-20%). Gliclazide undergoes extensive hepatic metabolic biotransformation to give seven inactive metabolites. These metabolites are excreted in urine ; feces.

104. Excretion of 7-beta-OH-gliclazide into hepatic vein
   7-beta-OH-gliclazide [cytoplasm] <-> 7-beta-OH-gliclazide [extracellular]
   Note: Major metabolites identified in urine for gliclazide: methyl-OH-gliclazide, ; carboxy-gliclazide (30%), 6-beta-OH gliclazide (11%), 7-alpha, ; beta-OH-gliclazide represents 1% ; 3% respectively, 6-alpha-OH-gliclazide & 4-beta-OH-gliclazide accounted to 2%, dehydro-gliclazide was a minor metabolite.

105. 7HPVSitr
   7-hydroxy-3-alpha-iso-pravastatin [endoplasmic_reticulum] <-> 7-hydroxy-3-alpha-iso-pravastatin [cytoplasm]

106. Exit of 7-hydroxy-3-alpha-iso-pravastatin into hepatic vein
   7-hydroxy-3-alpha-iso-pravastatin [cytoplasm] <-> 7-hydroxy-3-alpha-iso-pravastatin [extracellular]
   Note: 12 different pravastatin metabolites has been detected in urine in case of humans, after oral administration of pravastatin. However, for this statin, both urine ; biliary excretion exists. Additionally, pravastatin undergoes extensive enterohepatic circulation, when exit is through biliary route.

107. Uptake of acetaminophen by enterocytes
   acetaminophen/paracetamol [extracellular] <-> acetaminophen/paracetamol [cytoplasm]
   Note: In rabbits, it is absorbed passively from the small intestine. In rats, suggest that the uptake of paracetamol is by a passive transport process ; confirm the efficiency of paracetamol absorption observed indirectly by others.

108. ACMPitr
   acetaminophen/paracetamol [cytoplasm] <-> acetaminophen/paracetamol [endoplasmic_reticulum]

109. NAPQIhr
   acetaminophen/paracetamol + H+ + NADPH + Oxygen -> H2O + NADP+ + NAPQI  (endoplasmic_reticulum)

110. TMACMPhr
   S-Adenosyl-L-Methionine + H+ + NADPH + NAPQI + Oxygen + 3'-Phosphoadenylyl Sulfate -> S-Adenosyl-L-Homocysteine + H2O + NADP+ + Adenosine 3,5-Bismonophosphate + thiomethyl-conjugate-acetaminophen  (endoplasmic_reticulum)

111. Demethylation of 13-O-desmethyl-tacrolimus to 13,31-O-Didesmethyl-tacrolimus in hepatocytes
   13-O-desmethyl tacrolimus, 13-DMT or M-I + S-Adenosyl-L-Homocysteine + H+ -> 13,31-O-Didesmethyl-tacrolimus + S-Adenosyl-L-Methionine  (endoplasmic_reticulum)
   Note: First generation metabolites are those directly derived from tacrolimus ; are changed in one position (i.e., mono-demethylated, & hydroxy derivatives). Second generation metabolites are generated by further metabolism of first generation metabolites ; are modified in more than one position (i.e., di-demthylated, & epoxide derivative). Metabolic changes in certain positions, such as 13-O-demethylation, lead to secondary nonenzymatic rearrangement of the macrolide ring resulting in several isomers. One proton added to reactant side for element & charge balance.

112. 13HTACRitr
   13,31-O-Didesmethyl-tacrolimus [endoplasmic_reticulum] <-> 13,31-O-Didesmethyl-tacrolimus [cytoplasm]

Subsystem: Drug metabolism